Organism: Mus musculus
Category: Metabolic
Propagated by homology from PW020608

## Description
A triglyceride (TG, triacylglycerol, TAG, or triacylglyceride) is an ester derived from glycerol and three fatty acids. Triglycerides are the main constituents of body fat in humans and other animals, as well as vegetable fat. They are also present in the blood to enable the bidirectional transference of adipose fat and blood glucose from the liver, and are a major component of human skin oils. (Wikipedia) De novo biosynthesis of triglycerides is also known as the phosphatidic acid pathway, and it is mainly associated with the liver and adipose tissue. All membrane-localized enzymes are coloured dark green in the image. First, dihydroxyacetone phosphate (or glycerone phosphate) from glycolysis is used by the cytosolic enzyme glycerol-3-phosphate dehydrogenase [NAD(+)] to synthesize sn-glycerol 3-phosphate. Second, the mitochondrial outer membrane enzyme glycerol-3-phosphate acyltransferase esterifies an acyl-group to the sn-1 position of sn-glycerol 3-phosphate to form 1-acyl-sn-glycerol 3-phosphate (lysophosphatidic acid or LPA). The next three steps are localized to the endoplasmic reticulum membrane. The enzyme 1-acyl-sn-glycerol-3-phosphate acyltransferase converts LPA into phosphatidic acid (1,2-diacyl-sn-glycerol 3-phosphate) by esterifying an acyl-group to the sn-2 position of the glycerol backbone. Next, magnesium-dependent phosphatidate phosphatase catalyzes the conversion of phosphatidic acid into diacylglycerol. Last, the enzyme diacylglycerol O-acyltransferase synthesizes triacylglycerol from diacylglycerol and a fatty acyl-CoA.

## Reactions among these elements
1. Dihydroxyacetone phosphate + NADH => Glycerol 3-phosphate + NAD; catalyst: Glycerol-3-phosphate dehydrogenase [NAD(+)], cytoplasmic (Gpd1)
2. Docosanoyl-CoA + Glycerol 3-phosphate => Coenzyme A + LysoPA(22:0/0:0); catalyst: Glycerol-3-phosphate acyltransferase (Gpam)
3. LysoPA(22:0/0:0) + Gondoyl-CoA => Coenzyme A + PA(22:0/20:1(11Z)); catalyst: 1-Acyl-sn-glycerol-3-phosphate acyltransferase
4. PA(22:0/20:1(11Z)) + Water => DG(22:0/20:1(11Z)/0:0) + Phosphate; catalyst: Phosphatidate phosphatase
5. DG(22:0/20:1(11Z)/0:0) + Docosadienoyl-CoA => TG(22:0/20:1(11Z)/22:2(13Z,16Z)) + Coenzyme A; catalyst: Diacylglycerol O-acyltransferase

## Proteins
Glycerol-3-phosphate dehydrogenase [NAD(+)], cytoplasmic (Gpd1, P13707)

## Metabolites
Coenzyme A; DG(22:0/20:1(11Z)/0:0); Dihydroxyacetone phosphate; Docosadienoyl-CoA; Docosanoyl-CoA; Glycerol 3-phosphate; Gondoyl-CoA; Hydrogen Ion; LysoPA(22:0/0:0); NAD; NADH; PA(22:0/20:1(11Z)); Phosphate; TG(22:0/20:1(11Z)/22:2(13Z,16Z)); Water

Pathway: De Novo Triacylglycerol Biosynthesis TG(22:0/20:1(11Z)/22:2(13Z,16Z)) (PW135792)